Galactose metabolism in Listeria monocytogenes serotype 4b str. F2365
Subsystem of 265669.9 (emmamglass/PATHGENN), a genome-scale metabolic model of Listeria monocytogenes serotype 4b str. F2365. It holds 10 reactions and 39 genes.
The model file names no subsystems; reactions are grouped by the subsystem or pathway that their identifiers have in BiGG, VMH, KEGG or MetaCyc, so a group may be only a fragment of its pathway.
Gene identifiers with a prefix, such as cay:CEA_G2898, appear to be sequence matches in KEGG and can belong to other species.

- Sucrose + H2O ⇌ D-Fructose + ALPHA-D-GLUCOSE in the cytosol. Sucrose Alpha-Glucohydrolase (EC 3.2.1.10, 3.2.1.20, 3.2.1.26), encoded by cay:CEA_G2898 or hba:Hbal_2466 or lmf:LMOf2365_0270 or fln:FLA_4894 or lmf:LMOf2365_0194 or lmf:LMOf2365_0195 or saca:FFV09_16835.
- Dulcose + Protein N-pros-phosphohistidine ⇌ Galactitol 1-phosphate + Protein histidine in the cytosol. Protein-N(pai)-phosphohistidine:sugar N(pai)-phosphotransferase (EC 2.7.1.69), encoded by lmo:lmo2665 or lmf:LMOf2365_2130 or lmf:LMOf2365_0532 or lmf:LMOf2365_0537 or lmf:LMOf2365_0536 or lmo:lmo2097 or lmn:LM5578_2298 or lmf:LMOf2365_2647 or lmo:lmo2666.
- beta-Lactose + Protein N-pros-phosphohistidine ⇌ Lactose-6-phosphate + Protein histidine in the cytosol. Protein-N(pai)-phosphohistidine:sugar N(pai)-phosphotransferase (EC 2.7.1.69), encoded by liv:LIV_0816 or lmoe:BN418_1054 or eft:M395_00605 or schr:DWB92_03165 or seri:SERIO_v1c00550 or spat:A0O21_01305 or ssv:SSU98_1049 or ssb:SSUBM407_0887 or ssch:LH95_06740 or eat:EAT1b_1051 or sri:SELR_04240 or ssch:LH95_06735 or csb:CLSA_c41100 or lct:BI355_1205 or lje:BUE77_05060 or erm:EYR00_14535.
- D-Chondrosamine + Protein N-pros-phosphohistidine ⇌ D-Galactosamine 6-phosphate + Protein histidine in the cytosol. Protein-N(Pai)-Phosphohistidine:D-Galactosamine N(Pai)-Phosphotransferase (EC 2.7.1.69), encoded by ppe:PEPE_0171.
- D-Tagatose 6-phosphate + CTP ⇌ D-Tagatose 1,6-biphosphate + H+ + CDP in the cytosol. CTP:D-Tagatose 6-phosphate 1-phosphotransferase (EC 2.7.1.11), encoded by lmo:lmo1571.
- ITP + D-Tagatose 6-phosphate ⇌ H+ + IDP + D-Tagatose 1,6-biphosphate in the cytosol. ITP:D-Tagatose 6-phosphate 1-phosphotransferase (EC 2.7.1.11), encoded by lmo:lmo1571.
- UTP + D-Tagatose 6-phosphate ⇌ UDP + H+ + D-Tagatose 1,6-biphosphate in the cytosol. UTP:D-Tagatose 6-phosphate 1-phosphotransferase (EC 2.7.1.11), encoded by lmo:lmo1571.
- ATP + D-Tagatose 6-phosphate ⇌ ADP + H+ + D-Tagatose 1,6-biphosphate in the cytosol. ATP:D-tagatose-6-phosphate 1-phosphotransferase (EC 2.7.1.11, 2.7.1.144, 2.7.1.56), encoded by lmo:lmo1571.
- D-Tagatose 1,6-biphosphate ⇌ Glycerone-phosphate + Glyceraldehyde3-phosphate in the cytosol. D-Tagatose 1,6-Bisphosphate D-Glyceraldehyde-3-Phosphate-Lyase (Glycerone-Phosphate-Forming) (EC 4.1.2.40), encoded by lmf:LMOf2365_0568 or leo:AMK43_01060.
- UDP-glucose ⇌ UDP-galactose in the cytosol. 4-epimerase (EC 5.1.3.2), encoded by lmf:LMOf2365_2450 or tah:SU86_006860 or nin:NADRNF5_2114.